Pathway: RNA polymerase - Rhodovulum sp. MB263
KEGG pathway rhm03020
Organism: Rhodovulum sp. MB263 (Prokaryotes > Bacteria > Alphaproteobacteria > Rhodovulum)
Genes are placed on KEGG's reference pathway by orthology. The organism may not use every step.
Class: Genetic Information Processing > Transcription

Genes:
* B5V46_16275: DNA-directed RNA polymerase subunit beta [K03043; EC 2.7.7.6]
* B5V46_16270: DNA-directed RNA polymerase subunit beta' [K03046; EC 2.7.7.6]
* B5V46_16120: DNA-directed RNA polymerase subunit alpha [K03040; EC 2.7.7.6]
* B5V46_01355: DNA-directed RNA polymerase subunit omega [K03060; EC 2.7.7.6]
